AGORA2 Comamonas testosteroni ATCC 11996: Purine catabolism
Organism: Comamonas testosteroni ATCC 11996
6 reactions and 19 genes.

reaction | equation | compartment | EC | gene rule | PMID
5aizc decarboxylase | 5-amino-1-(5-phospho-D-ribosyl)imidazole-4-carboxylate + H+ => 5-amino-1-(5-phospho-D-ribosyl)imidazole + CO2 | cytosol | 4.1.1.21 | (CTATCC11996_RS02285 and CTATCC11996_RS02280) or CTATCC11996_RS02280 or CTATCC11996_RS02285 | -
Adenosine Deaminase | Adenosine + H2O + H+ => Inosine + Ammonium | cytosol | 3.5.4.4 | CTATCC11996_RS03925 or CTATCC11996_RS02700 | -
Guanine Deaminase | Guanine + H2O + H+ => Ammonium + Xanthine | cytosol | 3.5.4.3 | CTATCC11996_RS03970 or CTATCC11996_RS09180 | -
xanthine phosphoribosyltransferase | 5-Phospho-alpha-D-ribose 1-diphosphate + Xanthine => Diphosphate + Xanthosine 5-phosphate | cytosol | 2.4.2.22, 2.4.2.8 | CTATCC11996_RS14735 | -
Xanthine:NAD+ Oxidoreductase | H2O + NAD+ + Xanthine => H+ + NADH + Urate | cytosol | 1.17.1.4 | (CTATCC11996_RS03260 or CTATCC11996_RS14030 or CTATCC11996_RS17225 or CTATCC11996_RS15035) and (CTATCC11996_RS14035 or CTATCC11996_RS15040 or CTATCC11996_RS17220 or CTATCC11996_RS14040 or CTATCC11996_RS03255) and (CTATCC11996_RS15030 or CTATCC11996_RS03260) | -
5-Nucleotidase (IMP) | H2O + IMP => Inosine + phosphate | cytosol | 3.1.3.5, 3.1.3.99 | CTATCC11996_RS11490 or CTATCC11996_RS06395 | -

Genes: CTATCC11996_RS02285, CTATCC11996_RS02280, CTATCC11996_RS03925, CTATCC11996_RS02700, CTATCC11996_RS03970, CTATCC11996_RS09180, CTATCC11996_RS11490, CTATCC11996_RS06395, CTATCC11996_RS14735, CTATCC11996_RS03260, CTATCC11996_RS14030, CTATCC11996_RS17225, CTATCC11996_RS15035, CTATCC11996_RS14035, CTATCC11996_RS15040, CTATCC11996_RS17220, CTATCC11996_RS14040, CTATCC11996_RS03255, CTATCC11996_RS15030